Lactobacillus satsumensis DSM 16230 = JCM 12392 (Tjmoutinho/Lactobacillus): Galactose metabolism
Organism: Liquorilactobacillus satsumensis DSM 16230 = JCM 12392
9 reactions and 15 genes.
The model file names no subsystems; reactions are grouped by the subsystem or pathway that their identifiers have in BiGG, VMH, KEGG or MetaCyc, so a group may be only a fragment of its pathway.

- UDP-glucose <-> UDP-galactose in the cytosol. UDPglucose 4-epimerase (EC 5.1.3.2), encoded by 1423801_._3_._peg_._1350 or 1423801_._3_._peg_._2355 or 1423801_._3_._peg_._2644.
- UDP-galactose <-> UDP-D-galacto-1,4-furanose in the cytosol. UDP-D-galactopyranose furanomutase (EC 5.4.99.9), encoded by 1423801_._3_._peg_._104 or 1423801_._3_._peg_._105.
- H2O + Sucrose -> D-Glucose + D-Fructose in the cytosol. sucrose glucohydrolase (EC 3.2.1.10, 3.2.1.20, 3.2.1.48), encoded by 1423801_._3_._peg_._2396 or 1423801_._3_._peg_._3353.
- 6-Phospho-D-galactose <-> D-Tagatose 6-phosphate in the cytosol. D-Galactose 6-phosphate ketol-isomerase (EC 5.3.1.26), encoded by 1423801_._3_._peg_._1781 or 1423801_._3_._peg_._1782.
- UTP + D-Tagatose 6-phosphate <-> UDP + H+ + D-Tagatose 1,6-biphosphate in the cytosol. UTP:D-Tagatose 6-phosphate 1-phosphotransferase (EC 2.7.1.11), encoded by 1423801_._3_._peg_._33.
- CTP + D-Tagatose 6-phosphate <-> H+ + CDP + D-Tagatose 1,6-biphosphate in the cytosol. CTP:D-Tagatose 6-phosphate 1-phosphotransferase (EC 2.7.1.11), encoded by 1423801_._3_._peg_._33.
- ATP + D-Tagatose 6-phosphate <-> ADP + H+ + D-Tagatose 1,6-biphosphate in the cytosol. ATP:D-tagatose-6-phosphate 1-phosphotransferase (EC 2.7.1.11, 2.7.1.144, 2.7.1.56), encoded by (1423801_._3_._peg_._1785 and 1423801_._3_._peg_._79) or 1423801_._3_._peg_._1123 or 1423801_._3_._peg_._33.
- ITP + D-Tagatose 6-phosphate <-> H+ + IDP + D-Tagatose 1,6-biphosphate in the cytosol. ITP:D-Tagatose 6-phosphate 1-phosphotransferase (EC 2.7.1.11), encoded by 1423801_._3_._peg_._33.
- D-Tagatose 1,6-biphosphate <-> Glycerone-phosphate + Glyceraldehyde3-phosphate in the cytosol. D-tagatose 1,6-bisphosphate D-glyceraldehyde-3-phosphate-lyase (glycerone-phosphate-forming) (EC 4.1.2.40), encoded by 1423801_._3_._peg_._1783 or 1423801_._3_._peg_._1793.